# Novobiocin biosynthesis - Xylella fastidiosa 9a5c
KEGG pathway xfa00401
Organism: Xylella fastidiosa 9a5c (Prokaryotes > Bacteria > other Gammaproteobacteria > Xylella)
Genes are placed on KEGG's reference pathway by orthology. The organism may not use every step.
Class: Metabolism > Biosynthesis of other secondary metabolites

## Reactions
L-Tyrosine <=> 3-(4-Hydroxyphenyl)pyruvate. L-Tyrosine + 2-Oxoglutarate <=> 3-(4-Hydroxyphenyl)pyruvate + L-Glutamate (R00734, EC 2.6.1.57, 2.6.1.9). Catalysed by histidinol-phosphate aminotransferase: XF_2218; aromatic-amino-acid transaminase: XF_0036.
Prephenate => 3-(4-Hydroxyphenyl)pyruvate. Prephenate + NAD+ <=> 3-(4-Hydroxyphenyl)pyruvate + CO2 + NADH + H+ (R01728, EC 1.3.1.12). Catalysed by prephenate dehydrogenase: XF_2338.
